Organism: Rattus norvegicus
Category: Metabolic

## Steps
1. NADH + Dihydroxyacetone phosphate + Hydrogen Ion => NAD + Glycerol 3-phosphate; enzyme: Glycerol-3-phosphate dehydrogenase [NAD(+)], cytoplasmic (Gpd1l)
2. Eicosanoyl-CoA + Glycerol 3-phosphate => Coenzyme A + LPA(20:0/0:0); enzyme: Glycerol-3-phosphate acyltransferase 2, mitochondrial (Gpat2)
3. Transport: LPA(20:0/0:0) [Mitochondrial Outer Membrane] => LPA(20:0/0:0) [Endoplasmic Reticulum Membrane]
4. LPA(20:0/0:0) + Lauroyl-CoA => Coenzyme A + PA(20:0/12:0); enzyme: 1-acylglycerol-3-phosphate O-acyltransferase 1
5. Water + PA(20:0/12:0) => DG(20:0/12:0/0:0) + Phosphate; enzyme: Lipin 2
6. DG(20:0/12:0/0:0) + Lauroyl-CoA => Coenzyme A + TG(20:0/12:0/12:0); enzyme: Diacylglycerol O-acyltransferase (Dgat1)

## Linked pathways
Glycolysis via Dihydroxyacetone phosphate

## Proteins
Glycerol-3-phosphate dehydrogenase [NAD(+)] (Gpd1l, D3ZAP9); Glycerol-3-phosphate acyltransferase 2, mitochondrial (Gpat2, D3ZI76); 1-acylglycerol-3-phosphate O-acyltransferase 1; Lipin 2; Diacylglycerol O-acyltransferase 1 (Dgat1, Q9ERM3)

## Metabolites
Coenzyme A; DG(20:0/12:0/0:0); Dihydroxyacetone phosphate; Eicosanoyl-CoA; Glycerol 3-phosphate; Hydrogen Ion; LPA(20:0/0:0); Lauroyl-CoA; NAD; NADH; PA(20:0/12:0); Phosphate; TG(20:0/12:0/12:0); Water

## Description
A triglyceride (TG, triacylglycerol, TAG, or triacylglyceride) is an ester derived from glycerol and three fatty acids. Triglycerides are the main constituents of body fat in humans and other animals, as well as vegetable fat. They are also present in the blood to enable the bidirectional transference of adipose fat and blood glucose from the liver, and are a major component of human skin oils (Wikipedia). De novo biosynthesis of triglycerides is also known as the phosphatidic acid pathway, and it is mainly associated with the liver and adipose tissue. All membrane-localized enzymes are coloured dark green in the image. First, dihydroxyacetone phosphate (or glycerone phosphate) from glycolysis is used by the cytosolic enzyme glycerol-3-phosphate dehydrogenase [NAD(+)] to synthesize sn-glycerol 3-phosphate. Second, the mitochondrial outer membrane enzyme glycerol-3-phosphate acyltransferase esterifies an acyl-group to the sn-1 position of sn-glycerol 3-phosphate to form 1-acyl-sn-glycerol 3-phosphate (lysophosphatidic acid or LPA). The next three steps are localized to the endoplasmic reticulum membrane. The enzyme 1-acyl-sn-glycerol-3-phosphate acyltransferase converts LPA into phosphatidic acid (1,2-diacyl-sn-glycerol 3-phosphate) by esterifying an acyl-group to the sn-2 position of the glycerol backbone. Next, magnesium-dependent phosphatidate phosphatase catalyzes the conversion of phosphatidic acid into diacylglycerol. Last, the enzyme diacylglycerol O-acyltransferase synthesizes triacylglycerol from diacylglycerol and a fatty acyl-CoA.

Pathway: De Novo Triacylglycerol Biosynthesis TG(20:0/12:0/12:0) (SMP0104634, PW105675)